Glycine, serine and threonine metabolism in Sulfolobus acidocaldarius Ron12/I
Subsystem of Path2Models BMID000000142769, a genome-scale metabolic model of Sulfolobus acidocaldarius Ron12/I. It holds 20 reactions and 23 genes.
The model assigns no subsystems; reactions are grouped by the KEGG pathway of their KEGG reaction, so a group may be only a fragment of its pathway. Arrows are two-way because the pipeline did not curate directions.

- H(+) + NADH(2-) + 3-phospho-hydroxypyruvate <-> 3-phospho-D-glycerate + NAD(+) in the intracellular. 3-Phospho-D-glycerate:NAD+ 2-oxidoreductase (EC 1.1.1.95), encoded by SACRON12I_RS06545. KEGG R01513.
- 3-phospho-D-glycerate <-> 2-phospho-D-glycerate in the intracellular. 2-Phospho-D-glycerate 2,3-phosphomutase (EC 5.4.2.1, 5.4.2.4), encoded by SACRON12I_RS00190 or SACRON12I_RS04010. KEGG R01518.
- H(+) + NADH(2-) + L-aspartate 4-semialdehyde <-> L-homoserine zwitterion + NAD(+) in the intracellular. L-Homoserine:NAD+ oxidoreductase (EC 1.1.1.3), encoded by SACRON12I_RS07805. KEGG R01773.
- H(+) + O-phosphonato-L-homoserine(2-) + ADP <-> ATP + L-homoserine zwitterion in the intracellular. ATP:L-homoserine O-phosphotransferase (EC 2.7.1.39), encoded by SACRON12I_RS04645. KEGG R01771.
- H(+) + L-aspartate 4-semialdehyde + NADPH <-> L-homoserine zwitterion + NADP(+) in the intracellular. L-homoserine:NADP+ oxidoreductase (EC 1.1.1.3), encoded by SACRON12I_RS07805. KEGG R01775.
- H(+) + 4-phosphonato-L-aspartic acid(2-) + NADPH <-> L-aspartate 4-semialdehyde + NADP(+) + phosphate in the intracellular. L-Aspartate-4-semialdehyde:NADP+ oxidoreductase (phosphorylating) (EC 1.2.1.11), encoded by asd. KEGG R02291.
- H(+) + NADH(2-) + lipoylprotein <-> dihydrolipoylprotein + NAD(+) in the intracellular. dihydrolipoylprotein:NAD+ oxidoreductase (EC 1.8.1.4), encoded by SACRON12I_RS00645 or SACRON12I_RS01655. KEGG R03815.
- NH4(+) + dihydrolipoylprotein + (6R)-5,10-methylenetetrahydrofolate <-> (6S)-5,6,7,8-tetrahydrofolate + S(8)-aminomethyldihydrolipoylprotein in the intracellular. S-aminomethyldihydrolipoylprotein:(6S)-tetrahydrofolate aminomethyltransferase (ammonia-forming) (EC 2.1.2.10), encoded by gcvT or glyA. KEGG R04125.
- CO(2) + S(8)-aminomethyldihydrolipoylprotein <-> glycine + lipoylprotein in the intracellular. glycine:lipoylprotein oxidoreductase (decarboxylating and acceptor-aminomethylating) (EC 1.4.4.2), encoded by gcvPB or gcvPA. KEGG R03425.
- H2O + sarcosine + dioxygen <-> hydrogen peroxide + glycine + formaldehyde in the intracellular. sarcosine:oxygen oxidoreductase (demethylating) (EC 1.5.3.1), encoded by SACRON12I_RS03755 or SACRON12I_RS03760. KEGG R00610.
- H2O + Electron-transferring flavoprotein + sarcosine <-> a reduced electron-transfer flavoprotein + glycine + formaldehyde in the intracellular. sarcosine:electron-transfer flavoprotein oxidoreductase (demethylating) (EC 1.5.8.3), encoded by SACRON12I_RS03755 or SACRON12I_RS03760. KEGG R00611.
- (6R)-5,10-methylenetetrahydrofolate + H2O + glycine <-> L-serine + (6S)-5,6,7,8-tetrahydrofolate in the intracellular. 5,10-Methylenetetrahydrofolate:glycine hydroxymethyltransferase (EC 2.1.2.1), encoded by glyA or gcvT. KEGG R00945.
- NH4(+) + pyruvate <-> L-serine in the intracellular. L-serine ammonia-lyase (EC 4.2.1.13, 4.3.1.15, 4.3.1.17, 4.3.1.19), encoded by ilvA. KEGG R00220.
- H2O + D-glyceraldehyde 3-phosphate + L-tryptophan zwitterion <-> L-serine + (1S,2R)-1-C-(indol-3-yl)glycerol 3-phosphate(2-) in the intracellular. L-serine hydro-lyase [adding 1-C-(indol-3-yl)glycerol 3-phosphate; L-tryptophan and glyceraldehyde-3-phosphate-forming] (EC 4.2.1.20), encoded by SACRON12I_RS06800 or trpA. KEGG R02722.
- L-serine + glyoxylate <-> glycine + 3-hydroxypyruvate in the intracellular. L-Serine:glyoxylate aminotransferase (EC 2.6.1.45), encoded by glyA. KEGG R00588.
- ATP + L-aspartate(1-) <-> 4-phosphonato-L-aspartic acid(2-) + ADP in the intracellular. ATP:L-aspartate 4-phosphotransferase (EC 2.7.2.4), encoded by SACRON12I_RS06755. KEGG R00480.
- NH4(+) + 2-oxobutanoate <-> L-threonine zwitterion in the intracellular. L-threonine ammonia-lyase (2-oxobutanoate-forming) (EC 4.3.1.19), encoded by ilvA. KEGG R00996.
- O-phosphonato-L-homoserine(2-) + H2O <-> L-threonine zwitterion + phosphate in the intracellular. O-phospho-L-homoserine phosphate-lyase (adding water;L-threonine-forming) (EC 4.2.3.1, 4.2.99.2), encoded by SACRON12I_RS04885 or thrC. KEGG R01466.
- NH4(+) + hydrogen peroxide + methylglyoxal <-> ammonioacetone + H2O + dioxygen in the intracellular. aminoacetone:oxygen oxidoreductase(deaminating) (EC 1.4.3.21, 1.4.3.4), encoded by SACRON12I_RS10545. KEGG R02529.
- homocysteine zwitterion + betaine <-> N,N-dimethylglycine zwitterion + L-methionine zwitterion in the intracellular. Trimethylaminoacetate:L-homosysteine S-methyltransferase (EC 2.1.1.5), encoded by SACRON12I_RS03960 or SACRON12I_RS03965. KEGG R02821.